Generated by homology with MetaCyc database (JunGeng/Microbiota-D3): Bifidobacterium shunt
Organism: an organism or community that the file does not name
12 reactions and 13 genes.

1. L-lactate dehydrogenase, EC 1.1.1.27
   (S)-lactate + NAD+ <-> NADH + H+ + pyruvate  (system)
   Genes: WP_012740307.1

2. glucokinase;alpha-D-glucopyranose 6-kinase;ATP:D-glucose 6-phosphotransferase;hexokinase, EC 2.7.1.1, 2.7.1.2
   ATP + D-Glucose -> ADP + D-glucose-6-phosphate + H+  (system)
   Genes: WP_012740212.1

3. phosphohexose isomerase;phosphoglucose isomerase;glucose-6-phosphate isomerase;Glucose-6-phosphate isomerase;glucose 6-phosphate isomerase, EC 5.3.1.9
   D-glucose-6-phosphate <-> beta-D-fructofuranose 6-phosphate  (system)
   Genes: WP_012738324.1

4. glyceraldehyde-3-phosphate dehydrogenase;NAD-dependent glyceraldehyde-3-phosphate dehydrogenase;NAD+-dependent glyceraldehyde-3-phosphate dehydrogenase;glyceraldehyde 3-phosphate dehydrogenase, EC 1.2.1.12
   D-glyceraldehyde 3-phosphate + NAD+ + phosphate <-> 3-phospho-D-glyceroyl-phosphate + NADH + H+  (system)
   Genes: WP_012739424.1

5. phosphoglycerate kinase;3-phosphoglycerate kinase, EC 2.7.2.3
   ATP + 3-phospho-D-glycerate <-> ADP + 3-phospho-D-glyceroyl-phosphate  (system)
   Genes: WP_041688118.1

6. acetate kinase, EC 2.7.2.1
   acetate + ATP <-> acetyl phosphate + ADP  (system)
   Genes: WP_022098628.1

7. 2,3-bisphosphoglycerate-independent phosphoglycerate mutase;2,3-bisphosphoglycerate-dependent phosphoglycerate mutase;cofactor-independent phosphoglycerate mutase, EC 5.4.2.12
   2-phospho-D-glycerate <-> 3-phospho-D-glycerate  (system)
   Genes: WP_012738562.1 or WP_012739421.1

8. enolase;phosphoglycerate enolase;phosphopyruvate hydratase, EC 4.2.1.11
   2-phospho-D-glycerate <-> phosphoenolpyruvate + H2O  (system)
   Genes: WP_012739625.1

9. pyruvate kinase, EC 2.7.1.40
   ADP + phosphoenolpyruvate + H+ -> ATP + pyruvate  (system)
   Genes: WP_041688110.1

10. transketolase;sedoheptulose-7-phosphate:D-glyceraldehyde-3-phosphate glycoaldehyde transferase, EC 2.2.1.1
   Sedoheptulose7-phosphate + D-glyceraldehyde 3-phosphate <-> ribose-5-phosphate + D-xylulose 5-phosphate  (system)
   Genes: WP_012740226.1

11. ribose-5-phosphate isomerase;ribose-5-phosphate isomerase A;ribose 5-phosphate isomerase, EC 5.3.1.6
   ribose-5-phosphate <-> D-ribulose 5-phosphate  (system)
   Genes: WP_012740160.1

12. ribulose-phosphate 3-epimerase;ribulose phosphate 3-epimerase;pentose-5-phosphate 3-epimerase, EC 5.1.3.1
   D-ribulose 5-phosphate <-> D-xylulose 5-phosphate  (system)
   Genes: WP_041688508.1

Genes: WP_012740307.1, WP_012740212.1, WP_012739424.1, WP_022098628.1, WP_012738562.1, WP_012739421.1, WP_012739625.1, WP_012740226.1, WP_041688508.1, WP_012740160.1, WP_041688118.1, WP_012738324.1, WP_041688110.1